Path2Models BMID000000142487: Pentose phosphate pathway
Organism: Escherichia coli (strain ATCC 55124 / KO11)
29 reactions and 62 genes.
The model assigns no subsystems; reactions are grouped by the KEGG pathway of their KEGG reaction, so a group may be only a fragment of its pathway. Arrows are two-way because the pipeline did not curate directions.

reaction | equation | compartment | EC | gene rule | PMID
D-fructose-1,6-bisphosphate D-glyceraldehyde-3-phosphate-lyase (glycerone-phosphate-forming) | D-fructofuranose 1,6-bisphosphate(4-) ⇌ D-glyceraldehyde 3-phosphate + glycerone phosphate | intracellular | 4.1.2.13 | KO11_08145 or KO11_12135 or MetaCyc_GI1Q_820_MONOMER | -
2-dehydro-3-deoxy-D-gluconate-6-phosphate D-glyceraldehyde-3-phosphate-lyase | pyruvate + D-glyceraldehyde 3-phosphate ⇌ 2-dehydro-3-deoxy-6-phosphonato-D-gluconate(3-) | intracellular | 4.1.2.-, 4.1.2.14 | KO11_13455 or MetaCyc_GI1Q_1962_MONOMER | -
ATP:2-dehydro-3-deoxy-D-gluconate 6-phosphotransferase | H(+) + 2-dehydro-3-deoxy-6-phosphonato-D-gluconate(3-) + ADP ⇌ ATP + 2-dehydro-3-deoxy-D-gluconate | intracellular | 2.7.1.45 | KO11_05135 or MetaCyc_GI1Q_215_MONOMER | -
6-Phospho-D-gluconate hydro-lyase(2-dehydro-3-deoxy-6-phospho-D-gluconate-forming) | H2O + 2-dehydro-3-deoxy-6-phosphonato-D-gluconate(3-) ⇌ 6-phosphonatooxy-D-gluconate | intracellular | 4.2.1.12 | KO11_13450 or MetaCyc_GI1Q_1961_MONOMER | -
6-phospho-D-gluconate:NADP+ 2-oxidoreductase (decarboxylating) | CO(2) + D-ribulose 5-phosphate(2-) + NADPH ⇌ 6-phosphonatooxy-D-gluconate + NADP(+) | intracellular | 1.1.1.-, 1.1.1.44 | KO11_12650 or MetaCyc_GI1Q_1799_MONOMER or MetaCyc_GI1Q_1812_MONOMER | -
6-Phospho-D-glucono-1,5-lactone lactonohydrolase | H2O + 6-O-phosphono-D-glucono-1,5-lactone ⇌ H(+) + 6-phosphonatooxy-D-gluconate | intracellular | 3.1.1.31 | KO11_19945 or MetaCyc_GI1Q_3169_MONOMER | -
ATP:D-Gluconate 6-phosphotransferase | H(+) + 6-phosphonatooxy-D-gluconate + ADP ⇌ ATP + D-gluconate | intracellular | 2.7.1.12 | KO11_05585 or KO11_22980 or MetaCyc_GI1Q_307_MONOMER or MetaCyc_GI1Q_4124_MONOMER | -
D-gluconate:NADP+ 2-oxidoreductase | H(+) + 2-dehydro-D-gluconate + NADPH ⇌ D-gluconate + NADP(+) | intracellular | 1.1.1.215 | KO11_04960 | -
D-Gluconate:(acceptor) 2-oxidoreductase | H(+) + D-gluconate + FAD ⇌ H(+) + FADH2 + 2-dehydro-D-gluconate | intracellular | 1.1.99.3 | KO11_04960 | -
D-Glucono-1,5-lactone lactonohydrolase | H2O + D-glucono-1,5-lactone ⇌ H(+) + D-gluconate | intracellular | 3.1.1.17 | - | -
D-glucose-6-phosphate:NADP+ 1-oxidoreductase | H(+) + 6-O-phosphono-D-glucono-1,5-lactone + NADPH ⇌ NADP(+) + beta-D-glucose 6-phosphate(2-) | intracellular | 1.1.1.49 | KO11_13445 or MetaCyc_GI1Q_1960_MONOMER | -
alpha-D-Glucose 6-phosphate ketol-isomerase | alpha-D-glucose 6-phosphate(2-) ⇌ beta-D-glucose 6-phosphate(2-) | intracellular | 5.1.3.15, 5.3.1.9 | KO11_02250 or KO11_13825 | -
2-deoxy-D-ribose-5-phosphate acetaldehyde-lyase (D-glyceraldehyde-3-phosphate-forming) | D-glyceraldehyde 3-phosphate + acetaldehyde ⇌ 2-deoxy-D-ribofuranose 5-phosphate(2-) | intracellular | 4.1.2.4 | KO11_23545 or MetaCyc_GI1Q_1691_MONOMER or MetaCyc_GI1Q_2343_MONOMER or MetaCyc_GI1Q_4576_MONOMER or MetaCyc_GI1Q_4008_MONOMER | -
2-deoxy-D-ribose 1-phosphate 1,5-phosphomutase | 2-deoxy-alpha-D-ribose 1-phosphate(2-) ⇌ 2-deoxy-D-ribofuranose 5-phosphate(2-) | intracellular | 5.4.2.7 | KO11_23555 or MetaCyc_GI1Q_367_MONOMER or MetaCyc_GI1Q_4006_MONOMER | -
Sedoheptulose-7-phosphate:D-glyceraldehyde-3-phosphate glycolaldehyde transferase | sedoheptulose 7-phosphate(2-) + D-glyceraldehyde 3-phosphate ⇌ D-xylulose 5-phosphate(2-) + D-ribose 5-phosphate | intracellular | 2.2.1.1 | KO11_08075 or KO11_10535 or MetaCyc_GI1Q_806_MONOMER or MetaCyc_GI1Q_1299_MONOMER | -
ATP:D-ribose-5-phosphate diphosphotransferase | H(+) + AMP + 5-phosphoribosyl diphosphate ⇌ ATP + D-ribose 5-phosphate | intracellular | 2.7.6.1 | KO11_16785 or MetaCyc_GI1Q_2695_MONOMER | -
D-Ribose 1,5-phosphomutase | alpha-D-ribose 1-phosphate(2-) ⇌ D-ribose 5-phosphate | intracellular | 5.4.2.2, 5.4.2.7 | KO11_23555 or KO11_20280 or MetaCyc_GI1Q_367_MONOMER or MetaCyc_GI1Q_4006_MONOMER | -
D-ribose-5-phosphate aldose-ketose-isomerase | D-ribulose 5-phosphate(2-) ⇌ D-ribose 5-phosphate | intracellular | 5.3.1.20, 5.3.1.6 | KO11_01885 or KO11_08200 or MetaCyc_GI1Q_832_MONOMER or MetaCyc_GI1Q_4311_MONOMER | -
D-Ribulose-5-phosphate 3-epimerase | D-xylulose 5-phosphate(2-) ⇌ D-ribulose 5-phosphate(2-) | intracellular | 5.1.3.1 | KO11_05870 or MetaCyc_GI1Q_361_MONOMER or MetaCyc_GI1Q_4316_MONOMER | -
D-Fructose 6-phosphate:D-glyceraldehyde-3-phosphate glycolaldehyde transferase | D-xylulose 5-phosphate(2-) + D-erythrose 4-phosphate(2-) ⇌ D-glyceraldehyde 3-phosphate + beta-D-fructofuranose 6-phosphate(2-) | intracellular | 2.2.1.1 | KO11_08075 or KO11_10535 or MetaCyc_GI1Q_806_MONOMER or MetaCyc_GI1Q_1299_MONOMER | -
sedoheptulose-7-phosphate:D-glyceraldehyde-3-phosphate glyceronetransferase | D-erythrose 4-phosphate(2-) + beta-D-fructofuranose 6-phosphate(2-) ⇌ sedoheptulose 7-phosphate(2-) + D-glyceraldehyde 3-phosphate | intracellular | 2.2.1.2 | KO11_00045 or KO11_10540 or MetaCyc_GI1Q_1300_MONOMER or MetaCyc_GI1Q_3978_MONOMER or MetaCyc_GI1Q_3110_MONOMER or MetaCyc_GI1Q_4460_MONOMER | -
ATP:D-fructose-6-phosphate 1-phosphotransferase | H(+) + D-fructofuranose 1,6-bisphosphate(4-) + ADP ⇌ ATP + beta-D-fructofuranose 6-phosphate(2-) | intracellular | 2.7.1.11 | KO11_02775 or KO11_14125 or KO11_02730 or KO11_22795 or MetaCyc_GI1Q_4494_MONOMER | -
D-Fructose-1,6-bisphosphate 1-phosphohydrolase | H2O + D-fructofuranose 1,6-bisphosphate(4-) ⇌ beta-D-fructofuranose 6-phosphate(2-) + phosphate | intracellular | 3.1.3.11 | KO11_02730 or KO11_22795 or KO11_02775 or KO11_14125 or MetaCyc_GI1Q_4158_MONOMER or MetaCyc_GI1Q_810_MONOMER | -
alpha-D-Glucose 6-phosphate ketol-isomerase | beta-D-fructofuranose 6-phosphate(2-) ⇌ alpha-D-glucose 6-phosphate(2-) | intracellular | 5.3.1.9 | KO11_02250 or MetaCyc_GI1Q_4380_MONOMER | -
ADP:D-fructose-6-phosphate 1-phosphotransferase | H(+) + AMP + D-fructofuranose 1,6-bisphosphate(4-) ⇌ ADP + beta-D-fructofuranose 6-phosphate(2-) | intracellular | 2.7.1.146 | KO11_02730 or KO11_02775 or KO11_14125 or KO11_22795 | -
ATP:ribose-1,5-bisphosphate phosphotransferase | 5-phosphoribosyl diphosphate + ADP ⇌ ATP + alpha-D-ribose 1,5-bisphosphate | intracellular | 2.7.4.23 | KO11_01865 | -
D-glucose:ubiquinone oxidoreductase | D-glucono-1,5-lactone + Ubiquinol ⇌ D-glucopyranose + Ubiquinone | intracellular | 1.1.5.2 | KO11_00595 | -
D-glucose:acceptor 1-oxidoreductase | AH2 + D-glucono-1,5-lactone ⇌ D-glucopyranose + an oxidized electron acceptor | intracellular | 1.1.99.10, 1.1.99.35 | KO11_00595 | -
ATP:(R)-glycerate 2-phosphotransferase | H(+) + 2-phospho-D-glycerate + ADP ⇌ D-glycerate + ATP | intracellular | 2.7.1.165, 2.7.1.31 | MetaCyc_GI1Q_606_MONOMER | -